Transport, extracellular in Streptococcus thoraltensis DSM 12221 (part 1 of 2)
Subsystem of AGORA 1.03 Streptococcus thoraltensis DSM 12221, a genome-scale metabolic model of Streptococcus thoraltensis DSM 12221. It holds 175 reactions and 123 genes.

reaction | equation | compartment | EC | gene rule | PMID
2DMMQ8abc: 2-Demethylmenaquinone 8 uptake via ABC transporter | 2-Demethylmenaquinone 8 [extracellular space] + ATP [cytosol] + H2O [cytosol] => 2-Demethylmenaquinone 8 [cytosol] + ADP [cytosol] + H+ [cytosol] + phosphate [cytosol] | several | - | - | -
2OBUTt2r: 2-Oxobutanoate transport via proton symport, reversible | 2-Oxobutanoate [extracellular space] + H+ [extracellular space] <=> 2-Oxobutanoate [cytosol] + H+ [cytosol] | several | - | - | -
34DHPHEt2: L-Dopa transport in via proton symport | L-dopa [extracellular space] + H+ [extracellular space] => L-dopa [cytosol] + H+ [cytosol] | several | - | - | -
3MOPt2r: 3-Methyl-2-oxopentanoate transport via proton symport reversible | 3-methyl-2-oxopentanoate [extracellular space] + H+ [extracellular space] <=> 3-methyl-2-oxopentanoate [cytosol] + H+ [cytosol] | several | - | - | -
4HBZt2: 4-Hydroxybenzoate transport via proton symport | 4-hydroxybenzoate [extracellular space] + H+ [extracellular space] <=> 4-hydroxybenzoate [cytosol] + H+ [cytosol] | several | - | - | -
5HTRPt2: L-Dopa transport in via proton symport | 5-hydroxy-L-tryptophan [extracellular space] + H+ [extracellular space] => 5-hydroxy-L-tryptophan [cytosol] + H+ [cytosol] | several | - | - | -
ACALDt: Acetaldehyde Reversible Transport | acetaldehyde [extracellular space] <=> acetaldehyde [cytosol] | several | - | - | -
ACGAMtr2: acgam[c] transport via proton symport | N-acetyl-D-glucosamine [extracellular space] + H+ [extracellular space] <=> N-acetyl-D-glucosamine [cytosol] + H+ [cytosol] | several | - | - | -
ACGApts: N-Acetyl-D-glucosamine transport via PEP:Pyr PTS | N-acetyl-D-glucosamine [extracellular space] + Phosphoenolpyruvate [cytosol] => N-acetyl-D-glucosamine 6-phosphate(2-) [cytosol] + pyruvate [cytosol] | several | - | unknown genes and g.29709.CDS.1384 and g.29709.CDS.1269 | -
ACTNdiff: R acetoin diffusion | (R)-Acetoin [extracellular space] <=> (R)-Acetoin [cytosol] | several | - | - | -
ACt2r: Acetate Reversible Transport via Proton Symport | acetate [extracellular space] + H+ [extracellular space] <=> acetate [cytosol] + H+ [cytosol] | several | - | - | -
ADEt2r: adenine transport in via proton symport, reversible | Adenine [extracellular space] + H+ [extracellular space] <=> Adenine [cytosol] + H+ [cytosol] | several | - | - | -
ALAASPabc: L-alanyl-L-aspartate transport via ABC system | L-alanyl-L-aspartate [extracellular space] + ATP [cytosol] + H2O [cytosol] => ADP [cytosol] + L-alanyl-L-aspartate [cytosol] + H+ [cytosol] + phosphate [cytosol] | several | - | g.29709.CDS.62 or g.29709.CDS.826 or g.29709.CDS.765 or (g.29709.CDS.1572 or g.29709.CDS.542) | -
ALAGLNabc: L-alanyl-L-glutamine transport via ABC system | L-alanyl-L-glutamine [extracellular space] + ATP [cytosol] + H2O [cytosol] => ADP [cytosol] + L-alanyl-L-glutamine [cytosol] + H+ [cytosol] + phosphate [cytosol] | several | - | g.29709.CDS.62 or g.29709.CDS.826 or g.29709.CDS.765 or (g.29709.CDS.542 or g.29709.CDS.1572) | -
ALAGLUabc: L-alanyl-L-glutamate transport via ABC system | L-alanyl-L-glutamate [extracellular space] + ATP [cytosol] + H2O [cytosol] => ADP [cytosol] + L-alanyl-L-glutamate [cytosol] + H+ [cytosol] + phosphate [cytosol] | several | - | g.29709.CDS.62 or g.29709.CDS.826 or g.29709.CDS.765 or (g.29709.CDS.1572 or g.29709.CDS.542) | -
ALAGLYabc: L-alanylglycine transport via ABC system | L-alanylglycine [extracellular space] + ATP [cytosol] + H2O [cytosol] => ADP [cytosol] + L-alanylglycine [cytosol] + H+ [cytosol] + phosphate [cytosol] | several | - | g.29709.CDS.62 or g.29709.CDS.826 or g.29709.CDS.765 or (g.29709.CDS.542 or g.29709.CDS.1572) | -
ALAHISabc: L-alanyl-L-histidine transport via ABC system | L-alanyl-L-histidine [extracellular space] + ATP [cytosol] + H2O [cytosol] => ADP [cytosol] + L-alanyl-L-histidine [cytosol] + H+ [cytosol] + phosphate [cytosol] | several | - | g.29709.CDS.62 or g.29709.CDS.826 or g.29709.CDS.765 or (g.29709.CDS.1572 or g.29709.CDS.542) | -
ALALEUabc: L-alanyl-L-leucine transport via ABC system | L-alanyl-L-leucine [extracellular space] + ATP [cytosol] + H2O [cytosol] => ADP [cytosol] + L-alanyl-L-leucine [cytosol] + H+ [cytosol] + phosphate [cytosol] | several | - | g.29709.CDS.62 or g.29709.CDS.826 or g.29709.CDS.765 or (g.29709.CDS.1572 or g.29709.CDS.542) | -
ALATHRabc: L-alanyl-L-threonine transport via ABC system | L-alanyl-L-threonine [extracellular space] + ATP [cytosol] + H2O [cytosol] => ADP [cytosol] + L-alanyl-L-threonine [cytosol] + H+ [cytosol] + phosphate [cytosol] | several | - | g.29709.CDS.62 or g.29709.CDS.826 or g.29709.CDS.765 or (g.29709.CDS.1572 or g.29709.CDS.542) | -
ALAt2r: L-Alanine Reversible Transport via Proton Symport | L-alanine [extracellular space] + H+ [extracellular space] <=> L-alanine [cytosol] + H+ [cytosol] | several | - | - | -
ARBTpts: arbutin transport via PEP:Pyr PTS | Arbutin [extracellular space] + Phosphoenolpyruvate [cytosol] => Arbutin 6-phosphate [cytosol] + pyruvate [cytosol] | several | - | g.29709.CDS.1269 and g.29709.CDS.1384 and (g.29709.CDS.1929 or g.29709.CDS.877 or g.29709.CDS.664) and (g.29709.CDS.664 or g.29709.CDS.877 or g.29709.CDS.1929) and (g.29709.CDS.664 or g.29709.CDS.877 or g.29709.CDS.1929) | -
ARBabc: L-arabinose transport via ABC system | L-arabinose [extracellular space] + ATP [cytosol] + H2O [cytosol] => ADP [cytosol] + L-arabinose [cytosol] + H+ [cytosol] + phosphate [cytosol] | several | 3.6.3.17 | ((g.29709.CDS.2129 or g.29709.CDS.174) and (g.29709.CDS.101 or g.29709.CDS.2166) and (g.29709.CDS.427 or g.29709.CDS.2198)) or g.29709.CDS.99 or g.29709.CDS.1683 or g.29709.CDS.1803 or g.29709.CDS.1232 | -
ARGt2: L arginine transport in via proton symport | L-argininium(1+) [extracellular space] + H+ [extracellular space] => L-argininium(1+) [cytosol] + H+ [cytosol] | several | - | - | -
r1667: Y+Lat2 Utilized Transport | L-argininium(1+) [extracellular space] + Ornithine [cytosol] <=> L-argininium(1+) [cytosol] + Ornithine [extracellular space] | several | - | g.29709.CDS.1719 or g.29709.CDS.1245 | -
ARSENBabc: arsenobetaine transport in via ABC system | Arsenobetaine [extracellular space] + ATP [cytosol] + H2O [cytosol] => ADP [cytosol] + Arsenobetaine [cytosol] + H+ [cytosol] + phosphate [cytosol] | several | - | g.29709.CDS.1836 and g.29709.CDS.1936 and g.29709.CDS.1836 | -
ARSENBt2: arsenobetaine transport in via proton symport | Arsenobetaine [extracellular space] + H+ [extracellular space] <=> Arsenobetaine [cytosol] + H+ [cytosol] | several | - | g.29709.CDS.41 | -
ASNt2r: L-asparagine reversible transport via proton symport | L-asparagine [extracellular space] + H+ [extracellular space] <=> L-asparagine [cytosol] + H+ [cytosol] | several | - | - | -
ASPt2r: L-aspartate reversible transport via proton symport | L-aspartate(1-) [extracellular space] + H+ [extracellular space] <=> L-aspartate(1-) [cytosol] + H+ [cytosol] | several | - | - | -
BHBtp: Transport of (R)-3-hydroxybutanoate [extraorganism-cytosol](passive) | (R)-3-hydroxybutyrate [extracellular space] <=> (R)-3-hydroxybutyrate [cytosol] | several | - | g.29709.CDS.423 | -
BTNabc: Biotin transport via ABC system | ATP [cytosol] + Biotin [extracellular space] + H2O [cytosol] => ADP [cytosol] + Biotin [cytosol] + H+ [cytosol] + phosphate [cytosol] | several | - | g.29709.CDS.1103 | -
CAt4i: Calcium transport via proton antiport, irreversible | calcium(2+) [extracellular space] + H+ [cytosol] => calcium(2+) [cytosol] + H+ [extracellular space] | several | - | unknown gene | -
CD2abc1: cadmium transport out via ABC system | ATP [cytosol] + Cadmium [cytosol] + H2O [cytosol] => ADP [cytosol] + Cadmium [extracellular space] + H+ [cytosol] + phosphate [cytosol] | several | 3.6.3.3, 3.6.3.46 | g.29709.CDS.1514 or g.29709.CDS.2146 or g.29709.CDS.2157 | -
CELBpts: cellobiose transport via PEPPyr PTS | cellobiose [extracellular space] + Phosphoenolpyruvate [cytosol] => 6-Phospho-beta-D-glucosyl-(1,4)-D-glucose [cytosol] + pyruvate [cytosol] | several | - | (g.29709.CDS.1626 and g.29709.CDS.1965) or g.29709.CDS.1467 | -
CGLYabc: L-cysteinylglycine transport via ABC system | ATP [cytosol] + L-cysteinylglycine [extracellular space] + H2O [cytosol] => ADP [cytosol] + L-cysteinylglycine [cytosol] + H+ [cytosol] + phosphate [cytosol] | several | - | g.29709.CDS.62 or g.29709.CDS.826 or g.29709.CDS.765 or (g.29709.CDS.542 or g.29709.CDS.1572) | -
CHLabc: choline transport via ABC system | ATP [cytosol] + Choline [extracellular space] + H2O [cytosol] => ADP [cytosol] + Choline [cytosol] + H+ [cytosol] + phosphate [cytosol] | several | - | g.29709.CDS.1034 and g.29709.CDS.1938 and g.29709.CDS.1436 and g.29709.CDS.1782 | -
CHOLabc: Choline ABC transport | ATP [cytosol] + Choline sulfate [extracellular space] + H2O [cytosol] => ADP [cytosol] + Choline sulfate [cytosol] + H+ [cytosol] + phosphate [cytosol] | several | - | g.29709.CDS.1034 and g.29709.CDS.1938 and g.29709.CDS.1436 and g.29709.CDS.1782 | -
CHTBSabc: Chitobiose transport via ABC system | ATP [cytosol] + N,N-diacetylchitobiose [extracellular space] + H2O [cytosol] => ADP [cytosol] + N,N-diacetylchitobiose [cytosol] + H+ [cytosol] + phosphate [cytosol] | several | - | - | -
CO2t: CO2 Transporter via Diffusion | CO2 [extracellular space] <=> CO2 [cytosol] | several | - | unknown gene | -
COBALTt5: cobalt transport in/out via permease (no H+) | Co2+ [cytosol] <=> Co2+ [extracellular space] | several | - | g.29709.CDS.1200 | -
CRNabc: L-carnitine transport via ABC system | ATP [cytosol] + L-Carnitine [extracellular space] + H2O [cytosol] => ADP [cytosol] + L-Carnitine [cytosol] + H+ [cytosol] + phosphate [cytosol] | several | - | g.29709.CDS.1938 and g.29709.CDS.1034 and g.29709.CDS.1782 and g.29709.CDS.1436 | -
CSNt6: cytosine transport inout via proton symporter | cytosine [extracellular space] + H+ [extracellular space] <=> cytosine [cytosol] + H+ [cytosol] | several | - | - | -
CTBTabc: Crotono-betaine ABC transport | ATP [cytosol] + crotonobetaine [extracellular space] + H2O [cytosol] => ADP [cytosol] + crotonobetaine [cytosol] + H+ [cytosol] + phosphate [cytosol] | several | - | g.29709.CDS.1836 and g.29709.CDS.1936 and g.29709.CDS.1836 | -
CYSabc: L-cysteine transport via ABC system | ATP [cytosol] + L-cysteine [extracellular space] + H2O [cytosol] => ADP [cytosol] + L-cysteine [cytosol] + H+ [cytosol] + phosphate [cytosol] | several | 3.6.3.21 | g.29709.CDS.1698 or g.29709.CDS.1633 or g.29709.CDS.1645 | -
CYTDt2r: Cytidine Transport in via Proton Symport, Reversible | Cytidine [extracellular space] + H+ [extracellular space] <=> Cytidine [cytosol] + H+ [cytosol] | several | - | - | -
DACTt3: diacetyl transport out via proton antiport | Diacetyl [cytosol] + H+ [extracellular space] => Diacetyl [extracellular space] + H+ [cytosol] | several | - | - | -
DADNt2r: deoxyadenosine transport in via proton symport reversible | 2-deoxyadenosine [extracellular space] + H+ [extracellular space] <=> 2-deoxyadenosine [cytosol] + H+ [cytosol] | several | - | - | -
DAPabc: M-diaminopimelic acid ABC transport | meso-2,6-Diaminoheptanedioate [extracellular space] + ATP [cytosol] + H2O [cytosol] => meso-2,6-Diaminoheptanedioate [cytosol] + ADP [cytosol] + H+ [cytosol] + phosphate [cytosol] | several | - | unknown gene | -
DCYTt2r: deoxycytidine transport in via proton symport reversible | Deoxycytidine [extracellular space] + H+ [extracellular space] <=> Deoxycytidine [cytosol] + H+ [cytosol] | several | - | - | -
DDGLCNt2r: 2-dehydro-3-deoxy-D-gluconate transport via proton symport, reversible | 2-Dehydro-3-deoxy-D-gluconate [extracellular space] + H+ [extracellular space] <=> 2-Dehydro-3-deoxy-D-gluconate [cytosol] + H+ [cytosol] | several | - | g.29709.CDS.973 | -
DGSNt2r: Deoxyguanosine transport via proton symport reversible | Deoxyguanosine [extracellular space] + H+ [extracellular space] <=> Deoxyguanosine [cytosol] + H+ [cytosol] | several | - | - | -
DOPAt2: Dopamine transport out via proton symport | dopaminium(1+) [cytosol] + H+ [cytosol] => dopaminium(1+) [extracellular space] + H+ [extracellular space] | several | - | - | -
DRIBabc: Deoxyribose transport via ABC system | ATP [cytosol] + 2-deoxy-D-ribose [extracellular space] + H2O [cytosol] => ADP [cytosol] + 2-deoxy-D-ribose [cytosol] + H+ [cytosol] + phosphate [cytosol] | several | - | g.29709.CDS.358 and g.29709.CDS.747 and g.29709.CDS.472 and g.29709.CDS.623 | -
D_LACt2: D-Lactate Transport via Proton Symport | H+ [extracellular space] + (R)-lactate [extracellular space] <=> H+ [cytosol] + (R)-lactate [cytosol] | several | - | - | -
MALLACDt: Na+ lactate / malate H+ antiporter | H+ [cytosol] + (R)-lactate [extracellular space] + (S)-malate(2-) [cytosol] + Sodium [extracellular space] <=> H+ [extracellular space] + (R)-lactate [cytosol] + (S)-malate(2-) [extracellular space] + Sodium [cytosol] | several | - | g.29709.CDS.349 | -
L_LACNa1t: malate-H+/na1[c]-lactate antiporter | 2 H+ [extracellular space] + (S)-lactate [cytosol] + (S)-malate(2-) [extracellular space] + Sodium [cytosol] <=> 2 H+ [cytosol] + (S)-lactate [extracellular space] + (S)-malate(2-) [cytosol] + Sodium [extracellular space] | several | - | g.29709.CDS.349 | -
L_LACt2: L-lactate reversible transport via proton symport irreversible | H+ [extracellular space] + (S)-lactate [extracellular space] => H+ [cytosol] + (S)-lactate [cytosol] | several | - | - | -
MALNAt: na1[c]/malate symporter | (S)-malate(2-) [extracellular space] + Sodium [extracellular space] <=> (S)-malate(2-) [cytosol] + Sodium [cytosol] | several | - | g.29709.CDS.349 | -
ETOHt: Ethanol Reversible Transport | ethanol [extracellular space] <=> ethanol [cytosol] | several | - | - | -
FE2abc: iron (II) transport via ABC system | ATP [cytosol] + Fe2+ [extracellular space] + H2O [cytosol] => ADP [cytosol] + Fe2+ [cytosol] + H+ [cytosol] + phosphate [cytosol] | several | - | - | -
FE2DH: Fe2 NAD oxidoreductase | 2 Fe2+ + H+ + NAD+ <=> 2 Fe3+ + NADH | cytosol | - | g.29709.CDS.1120 | -
FE3abc: iron (III) transport via ABC system | ATP [cytosol] + Fe3+ [extracellular space] + H2O [cytosol] => ADP [cytosol] + Fe3+ [cytosol] + H+ [cytosol] + phosphate [cytosol] | several | 3.6.3.30 | unknown gene | -
FOLt: Folate transport via proton simport | Folate [extracellular space] + H+ [extracellular space] <=> Folate [cytosol] + H+ [cytosol] | several | - | unknown gene | -
FORt2r: formate transport in via proton symport | Formate [extracellular space] + H+ [extracellular space] <=> Formate [cytosol] + H+ [cytosol] | several | - | - | -
FRUpts: D-fructose transport via PEP:Pyr PTS | D-Fructose [extracellular space] + Phosphoenolpyruvate [cytosol] => D-Fructose 1-phosphate [cytosol] + pyruvate [cytosol] | several | - | (g.29709.CDS.1623 or g.29709.CDS.1256) and g.29709.CDS.1384 and g.29709.CDS.1269 and (g.29709.CDS.1256 or g.29709.CDS.1623) and (g.29709.CDS.1960 or g.29709.CDS.1511 or g.29709.CDS.1256 or g.29709.CDS.1623) | -
GALTpts: Galactitol transport via PEP:Pyr PTS | galactitol [extracellular space] + Phosphoenolpyruvate [cytosol] => Galactitol 1-phosphate [cytosol] + pyruvate [cytosol] | several | - | g.29709.CDS.1162 and g.29709.CDS.1269 and g.29709.CDS.1384 and g.29709.CDS.1914 and g.29709.CDS.1029 | -
GALabc: D-galactose transport via ABC system | ATP [cytosol] + D-Galactose [extracellular space] + H2O [cytosol] => ADP [cytosol] + D-Galactose [cytosol] + H+ [cytosol] + phosphate [cytosol] | several | 3.6.3.17 | - | -
GAMpts: D-glucosamine transport via PEP:Pyr PTS | D-Glucosamine [extracellular space] + Phosphoenolpyruvate [cytosol] => D-Glucosamine 6-phosphate [cytosol] + pyruvate [cytosol] | several | - | g.29709.CDS.1384 and g.29709.CDS.1269 | -
GBBTNabc: gbbtn[c] ABC transport | ATP [cytosol] + gamma-butyrobetaine [extracellular space] + H2O [cytosol] => ADP [cytosol] + gamma-butyrobetaine [cytosol] + H+ [cytosol] + phosphate [cytosol] | several | - | g.29709.CDS.1936 and g.29709.CDS.1836 and g.29709.CDS.1836 | -
GCALDt: Glycoaldehydye reversible transport | glycolaldehyde [extracellular space] <=> glycolaldehyde [cytosol] | several | - | - | -
GLCabc: D-glucose transport via ABC system | ATP [cytosol] + D-glucose [extracellular space] + H2O [cytosol] => ADP [cytosol] + D-glucose [cytosol] + H+ [cytosol] + phosphate [cytosol] | several | 3.6.3.17 | ((g.29709.CDS.174 or g.29709.CDS.2129) and (g.29709.CDS.2198 or g.29709.CDS.427) and (g.29709.CDS.2166 or g.29709.CDS.101)) or g.29709.CDS.99 | -
GLCpts: D-glucose transport via PEP:Pyr PTS | D-glucose [extracellular space] + Phosphoenolpyruvate [cytosol] => D-Glucose 6-phosphate [cytosol] + pyruvate [cytosol] | several | - | (unknown gene and g.29709.CDS.1269 and unknown genes and g.29709.CDS.1384) or ((g.29709.CDS.1270 or g.29709.CDS.1865) and (g.29709.CDS.1865 or g.29709.CDS.1270)) | -
GLNabc: L-glutamine transport via ABC system | ATP [cytosol] + L-glutamine [extracellular space] + H2O [cytosol] => ADP [cytosol] + L-glutamine [cytosol] + H+ [cytosol] + phosphate [cytosol] | several | 3.6.3.21 | g.29709.CDS.1253 and unknown genes | -
GLNt2r: L-glutamine reversible transport via proton symport | L-glutamine [extracellular space] + H+ [extracellular space] <=> L-glutamine [cytosol] + H+ [cytosol] | several | - | - | -
GLUt2r: L-glutamate transport via proton symport, reversible | L-glutamate(1-) [extracellular space] + H+ [extracellular space] <=> L-glutamate(1-) [cytosol] + H+ [cytosol] | several | - | - | -
GLYASNabc: Glycyl-L-asparagine transport via ABC system | ATP [cytosol] + Glycyl-L-asparagine [extracellular space] + H2O [cytosol] => ADP [cytosol] + Glycyl-L-asparagine [cytosol] + H+ [cytosol] + phosphate [cytosol] | several | - | g.29709.CDS.62 or g.29709.CDS.826 or g.29709.CDS.765 or (g.29709.CDS.542 or g.29709.CDS.1572) | -
GLYASPabc: Glycyl-L-aspartate transport via ABC system | ATP [cytosol] + Glycyl-L-aspartate [extracellular space] + H2O [cytosol] => ADP [cytosol] + Glycyl-L-aspartate [cytosol] + H+ [cytosol] + phosphate [cytosol] | several | - | g.29709.CDS.62 or g.29709.CDS.826 or g.29709.CDS.765 or (g.29709.CDS.1572 or g.29709.CDS.542) | -
GLYBabc: Glycine betaine transport via ABC system | ATP [cytosol] + glycine betaine [extracellular space] + H2O [cytosol] => ADP [cytosol] + glycine betaine [cytosol] + H+ [cytosol] + phosphate [cytosol] | several | - | (g.29709.CDS.1836 and g.29709.CDS.1936 and g.29709.CDS.1836) or g.29709.CDS.1978 or g.29709.CDS.1864 or g.29709.CDS.1936 | -
GLYBt2r: Glycine betaine transport via proton symport, reversible | glycine betaine [extracellular space] + H+ [extracellular space] <=> glycine betaine [cytosol] + H+ [cytosol] | several | - | g.29709.CDS.41 | -
GLYC3Pt: glycerol-3-phosphate transport in via proton symport | Glycerol 3-phosphate [extracellular space] + H+ [extracellular space] <=> Glycerol 3-phosphate [cytosol] + H+ [cytosol] | several | - | g.29709.CDS.1717 | -
GLYCYSabc: Gly-Cys ABC transporter | ATP [cytosol] + Gly-Cys [extracellular space] + H2O [cytosol] => ADP [cytosol] + Gly-Cys [cytosol] + H+ [cytosol] + phosphate [cytosol] | several | - | g.29709.CDS.62 or g.29709.CDS.826 or g.29709.CDS.765 or (g.29709.CDS.542 or g.29709.CDS.1572) | -
GLYCt: Glycerol Transport via Channel | Glycerol [cytosol] <=> Glycerol [extracellular space] | several | - | g.29709.CDS.1028 | -
GLYGLNabc: Glycyl-L-glutamine transport via ABC system | ATP [cytosol] + Glycyl-L-glutamine [extracellular space] + H2O [cytosol] => ADP [cytosol] + Glycyl-L-glutamine [cytosol] + H+ [cytosol] + phosphate [cytosol] | several | - | g.29709.CDS.62 or g.29709.CDS.826 or g.29709.CDS.765 or (g.29709.CDS.1572 or g.29709.CDS.542) | -
GLYGLUabc: Glycyl-L-glutamate transport via ABC system | ATP [cytosol] + Glycyl-L-glutamate [extracellular space] + H2O [cytosol] => ADP [cytosol] + Glycyl-L-glutamate [cytosol] + H+ [cytosol] + phosphate [cytosol] | several | - | g.29709.CDS.62 or g.29709.CDS.826 or g.29709.CDS.765 or (g.29709.CDS.542 or g.29709.CDS.1572) | -
GLYLEUPEPT1tc: Transport of Glycylleucine by the Apical Pept1 Amino Acid Transporters | Glycylleucine [extracellular space] + H+ [extracellular space] => Glycylleucine [cytosol] + H+ [cytosol] | several | - | g.29709.CDS.62 or g.29709.CDS.826 or g.29709.CDS.765 or (g.29709.CDS.542 or g.29709.CDS.1572) | -
GLYMETabc: Glycyl-L-methionine transport via ABC system | ATP [cytosol] + Glycyl-L-methionine [extracellular space] + H2O [cytosol] => ADP [cytosol] + Glycyl-L-methionine [cytosol] + H+ [cytosol] + phosphate [cytosol] | several | - | g.29709.CDS.62 or g.29709.CDS.826 or g.29709.CDS.765 or (g.29709.CDS.1572 or g.29709.CDS.542) | -
GLYPHEabc: Glycyl-L-phenylalanine transport via ABC system | ATP [cytosol] + Glycylphenylalanine [extracellular space] + H2O [cytosol] => ADP [cytosol] + Glycylphenylalanine [cytosol] + H+ [cytosol] + phosphate [cytosol] | several | - | g.29709.CDS.62 or g.29709.CDS.826 or g.29709.CDS.765 or (g.29709.CDS.1572 or g.29709.CDS.542) | -